Cardiolipin Biosynthesis CL(a-13:0/i-12:0/i-17:0/i-18:0) (SMP0045466, PW046372)

Organism: Homo sapiens
Category: Disease

Steps:
1. NADH + Dihydroxyacetone phosphate + Hydrogen Ion => NAD + Glycerol 3-phosphate; catalysed by Glycerol-3-phosphate dehydrogenase [NAD(+)], cytoplasmic (GPD1)
2. Anteisotridecanoyl-CoA + Glycerol 3-phosphate => Coenzyme A + LPA(a-13:0/0:0); catalysed by Glycerol-3-phosphate acyltransferase 1, mitochondrial (GPAM)
3. Isododecanoyl-CoA + LPA(a-13:0/0:0) => Coenzyme A + PA(a-13:0/i-12:0); catalysed by 1-acyl-sn-glycerol-3-phosphate acyltransferase epsilon (AGPAT5)
4. PA(a-13:0/i-12:0) + Cytidine triphosphate => CDP-DG(a-13:0/i-12:0) + Pyrophosphate; catalysed by Phosphatidate cytidylyltransferase 2 (CDS2); EC 2.7.7.41
5. CDP-DG(a-13:0/i-12:0) + Glycerol 3-phosphate => Cytidine monophosphate + PGP(a-13:0/i-12:0); catalysed by CDP-diacylglycerol--glycerol-3-phosphate 3-phosphatidyltransferase, mitochondrial (PGS1); EC 2.7.8.5
6. Water + PGP(a-13:0/i-12:0) => PG(a-13:0/i-12:0) + Phosphate; catalysed by Phosphatidylglycerophosphatase and protein-tyrosine phosphatase 1 (PTPMT1)
7. CDP-DG(i-17:0/i-18:0) + PG(a-13:0/i-12:0) => Cytidine monophosphate + CL(a-13:0/i-12:0/i-17:0/i-18:0); catalysed by Cardiolipin synthase (CRLS1)

Linked pathways:
Glycolysis via Dihydroxyacetone phosphate

Proteins:
Phosphatidate cytidylyltransferase 2 (CDS2, O95674); Cardiolipin synthase (CRLS1, Q9UJA2); CDP-diacylglycerol--glycerol-3-phosphate 3-phosphatidyltransferase, mitochondrial (PGS1, Q32NB8); Glycerol-3-phosphate acyltransferase 1, mitochondrial (GPAM, Q9HCL2); Glycerol-3-phosphate dehydrogenase [NAD(+)], cytoplasmic (GPD1, P21695); Phosphatidylglycerophosphatase and protein-tyrosine phosphatase 1 (PTPMT1, Q8WUK0); 1-acyl-sn-glycerol-3-phosphate acyltransferase epsilon (AGPAT5, Q9NUQ2)

Metabolites:
Anteisotridecanoyl-CoA; CDP-DG(a-13:0/i-12:0); CDP-DG(i-17:0/i-18:0); CL(a-13:0/i-12:0/i-17:0/i-18:0); Coenzyme A; Cytidine monophosphate; Cytidine triphosphate; Dihydroxyacetone phosphate; Glycerol 3-phosphate; Hydrogen Ion; Isododecanoyl-CoA; LPA(a-13:0/0:0); NAD; NADH; PA(a-13:0/i-12:0); PG(a-13:0/i-12:0); PGP(a-13:0/i-12:0); Phosphate; Pyrophosphate; Water

Summary:
Cardiolipin (CL) is an important component of the inner mitochondrial membrane where it constitutes about 20% of the total lipid composition. It is essential for the optimal function of numerous enzymes that are involved in mitochondrial energy metabolism. (Wikipedia) Cardiolipin biosynthesis occurs mainly in the mitochondria, but there also exists an alternative synthesis route for CDP-diacylglycerol that takes place in the endoplasmic reticulum. This second route may supplement this pathway. All membrane-localized enzymes are coloured dark green in the image. First, dihydroxyacetone phosphate (or glycerone phosphate) from glycolysis is used by the cytosolic enzyme glycerol-3-phosphate dehydrogenase [NAD(+)] to synthesize sn-glycerol 3-phosphate. Second, the mitochondrial outer membrane enzyme glycerol-3-phosphate acyltransferase esterifies an acyl-group to the sn-1 position of sn-glycerol 3-phosphate to form 1-acyl-sn-glycerol 3-phosphate (lysophosphatidic acid or LPA). Third, the enzyme 1-acyl-sn-glycerol-3-phosphate acyltransferase converts LPA into phosphatidic acid (PA or 1,2-diacyl-sn-glycerol 3-phosphate) by esterifying an acyl-group to the sn-2 position of the glycerol backbone. PA is then transferred to the inner mitochondrial membrane to continue cardiolipin synthesis. Fourth, magnesium-dependent phosphatidate cytidylyltransferase catalyzes the conversion of PA into CDP-diacylglycerol. Fifth, CDP-diacylglycerol--glycerol-3-phosphate 3-phosphatidyltransferase synthesizes phosphatidylglycerophosphate (PGP). Sixth, phosphatidylglycerophosphatase and protein-tyrosine phosphatase dephosphorylates PGP to form phosphatidylglycerol (PG). Last, cardiolipin synthase catalyzes the synthesis of cardiolipin by transferring a phosphatidyl group from a second CDP-diacylglycerol to PG. It requires a divalent metal cation cofactor. Newly synthesized cardiolipins undergo remodeling, a process carried out by the enzyme tafazzin. A mutated tafazzin gene disrupts this post-synthetic remodeling and causes Barth syndrome (BTHS), an X-linked human disease (PMID: 16973164). BTHS patients seem to lack acyl specificity and consequently, many potential cardiolipin species can exist (PMID: 16226238).

References:
PMID 16678169, PMID 21173190, PMID 22409430, PMID 18238778, PMID 16460752, PMID 24549054, PMID 7772607, PMID 14702039, PMID 17974005